A KEGG organism pathway
Organism: Rhodococcus sp. M8-33 (Prokaryotes > Bacteria > Actinomycetota > Rhodococcus)
Derived from the reference map by orthology, which does not show that the pathway is active here.
Only part of this genome's gene assignments is listed here.

Reaction sequence 1 (genes listed for only part of it):
Step 1: 5-Phospho-alpha-D-ribose 1-diphosphate <=> 1-(5-Phospho-D-ribosyl)-ATP. 1-(5-Phospho-D-ribosyl)-ATP + Diphosphate <=> ATP + 5-Phospho-alpha-D-ribose 1-diphosphate (R01071, EC 2.4.2.17). Catalysed by ATP phosphoribosyltransferase: hisG (QWW98_03405).
Step 2: 1-(5-Phospho-D-ribosyl)-ATP => Phosphoribosyl-AMP. Reaction R04035.
Step 3: Phosphoribosyl-AMP => 5-(5-Phospho-D-ribosylaminoformimino)-1-(5-phosphoribosyl)-imidazole-4-carboxamide. Phosphoribosyl-AMP + H2O <=> 5-(5-Phospho-D-ribosylaminoformimino)-1-(5-phosphoribosyl)-imidazole-4-carboxamide (R04037, EC 3.5.4.19). Catalysed by phosphoribosyl-AMP cyclohydrolase: hisI (QWW98_04640).
Step 4: 5-(5-Phospho-D-ribosylaminoformimino)-1-(5-phosphoribosyl)-imidazole-4-carboxamide => N-(5'-Phospho-D-1'-ribulosylformimino)-5-amino-1-(5''-phospho-D-ribosyl)-4-imidazolecarboxamide. Reaction R04640.
Step 5: N-(5'-Phospho-D-1'-ribulosylformimino)-5-amino-1-(5''-phospho-D-ribosyl)-4-imidazolecarboxamide => D-erythro-1-(Imidazol-4-yl)glycerol 3-phosphate. N-(5'-Phospho-D-1'-ribulosylformimino)-5-amino-1-(5''-phospho-D-ribosyl)-4-imidazolecarboxamide + L-Glutamine <=> D-erythro-1-(Imidazol-4-yl)glycerol 3-phosphate + 1-(5'-Phosphoribosyl)-5-amino-4-imidazolecarboxamide + L-Glutamate (R04558, EC 4.3.2.10). Catalysed by imidazole glycerol-phosphate synthase subunit HisF: hisF (QWW98_04645); imidazole glycerol-phosphate synthase subunit HisH: hisH (QWW98_04665).
Step 6: D-erythro-1-(Imidazol-4-yl)glycerol 3-phosphate => 3-(Imidazol-4-yl)-2-oxopropyl phosphate. D-erythro-1-(Imidazol-4-yl)glycerol 3-phosphate <=> 3-(Imidazol-4-yl)-2-oxopropyl phosphate + H2O (R03457, EC 4.2.1.19). Catalysed by imidazoleglycerol-phosphate dehydratase: hisB (QWW98_04680).
Step 7: 3-(Imidazol-4-yl)-2-oxopropyl phosphate <=> L-Histidinol phosphate. Reaction R03243.
Step 8: L-Histidinol phosphate => L-Histidinol. L-Histidinol phosphate + H2O <=> L-Histidinol + Orthophosphate (R03013, EC 3.1.3.15). Catalysed by histidinol-phosphatase: hisN (QWW98_06580).
Step 9: L-Histidinol => L-Histidinal. L-Histidinol + NAD+ <=> L-Histidinal + NADH + H+ (R03012, EC 1.1.1.23). Catalysed by histidinol dehydrogenase: hisD (QWW98_04690).
Step 10: L-Histidinal => L-Histidine. L-Histidinal + H2O + NAD+ <=> L-Histidine + NADH + H+ (R01163, EC 1.1.1.23). Catalysed by histidinol dehydrogenase: hisD.

Reaction sequence 2 (genes listed for only part of it):
Step 1: L-Histidine => Urocanate. L-Histidine <=> Urocanate + Ammonia (R01168, EC 4.3.1.3). Catalysed by histidine ammonia-lyase: hutH (QWW98_09740).
Step 2: Urocanate => 4-Imidazolone-5-propanoate. Reaction R02914.
Step 3: 4-Imidazolone-5-propanoate => N-Formimino-L-glutamate. 4-Imidazolone-5-propanoate + H2O <=> N-Formimino-L-glutamate (R02288, EC 3.5.2.7). Catalysed by imidazolonepropionase: hutI (QWW98_09725).
Step 4: N-Formimino-L-glutamate => N-Formyl-L-glutamate. Reaction R02286.
Step 5: N-Formyl-L-glutamate => L-Glutamate. Reaction R00525.
  Alternative to steps 4-5: N-Formimino-L-glutamate => L-Glutamate. N-Formimino-L-glutamate + H2O <=> L-Glutamate + Formamide (R02285, EC 3.5.3.8). Catalysed by formiminoglutamase: hutG (QWW98_09730).

Reaction sequence 3 (genes listed for only part of it):
Step 1: L-Glutamate + L-Cysteine => gamma-L-Glutamyl-L-cysteine. ATP + L-Glutamate + L-Cysteine <=> ADP + Orthophosphate + gamma-L-Glutamyl-L-cysteine (R00894, EC 6.3.2.2). Catalysed by glutamate---cysteine ligase: egtA (QWW98_24885).
Step 2: New starting compound: L-Histidine => Hercynine. L-Histidine + 3 S-Adenosyl-L-methionine + H+ <=> Hercynine + 3 S-Adenosyl-L-homocysteine (R01169, EC 2.1.1.44). Catalysed by L-histidine Nalpha-methyltransferase: egtD (QWW98_24900).
Step 3: gamma-L-Glutamyl-L-cysteine + Hercynine => gamma-L-Glutamyl-S-(hercyn-2-yl)-L-cysteine S-oxide. Hercynine + gamma-L-Glutamyl-L-cysteine + Oxygen <=> gamma-L-Glutamyl-S-(hercyn-2-yl)-L-cysteine S-oxide + H2O (R11013, EC 1.14.99.50). Catalysed by gamma-glutamyl hercynylcysteine S-oxide synthase: egtB (QWW98_24890).
Step 4: gamma-L-Glutamyl-S-(hercyn-2-yl)-L-cysteine S-oxide => S-(Hercyn-2-yl)-L-cysteine S-oxide. gamma-L-Glutamyl-S-(hercyn-2-yl)-L-cysteine S-oxide + H2O <=> S-(Hercyn-2-yl)-L-cysteine S-oxide + L-Glutamate (R11021, EC 3.5.1.118). Catalysed by gamma-glutamyl hercynylcysteine S-oxide hydrolase: egtC (QWW98_24895).
Step 5: S-(Hercyn-2-yl)-L-cysteine S-oxide => Ergothioneine. Reaction R11023.

Further reactions:
  Imidazole-4-acetaldehyde => Imidazole-4-acetate. Imidazole-4-acetaldehyde + NAD+ + H2O <=> Imidazole-4-acetate + NADH + H+ (R04065, EC 1.2.1.3). Catalysed by aldehyde dehydrogenase (NAD+): QWW98_12640, QWW98_15055, QWW98_22920, QWW98_23035, QWW98_27640.

Name of this pathway: Histidine metabolism - Rhodococcus sp. M8-33
KEGG pathway rhoq00340
Class: Metabolism > Amino acid metabolism

Modules complete in this genome:
  Histidine biosynthesis, PRPP => histidine (M00026)
  Histidine degradation, histidine => N-formiminoglutamate => glutamate (M00045)
